Fructose and mannose metabolism in an organism or community that the file does not name
Subsystem of Shewanella_SEED_model (YongNie-PKU/GSMM-models), a genome-scale metabolic model of an organism or community that the file does not name. It holds 7 reactions and 7 genes.
The model file names no subsystems; reactions are grouped by the subsystem or pathway that their identifiers have in BiGG, VMH, KEGG or MetaCyc, so a group may be only a fragment of its pathway.

reaction | equation | compartment | EC | gene rule | PMID
ATP:D-fructose 1-phosphotransferase | ATP + D-Fructose ⇌ ADP + H+ + D-fructose-1-phosphate | cytosol_0 | 2.7.1.3 | ABI37264.1 | -
ATP:D-fructose-1-phosphate 6-phosphotransferase | ATP + D-fructose-1-phosphate ⇌ ADP + H+ + D-fructose-1,6-bisphosphate | cytosol_0 | 2.7.1.56 | ABI40474.1 | -
D-Fructose 1-phosphate D-glyceraldehyde-3-phosphate-lyase | D-fructose-1-phosphate ⇌ Glycerone-phosphate + D-Glyceraldehyde | cytosol_0 | 4.1.2.13 | ABI37856.1 | -
L-Rhamnulose-1-phosphate lactaldehyde-lyase | L-Rhamnulose 1-phosphate ⇌ Glycerone-phosphate + L-Lactaldehyde | cytosol_0 | 4.1.2.19 | ABI40036.1 | -
ATP:D-glyceraldehyde 3-phosphotransferase | ATP + D-Glyceraldehyde ⇌ ADP + H+ + Glyceraldehyde3-phosphate | cytosol_0 | 2.7.1.28 | ABI39590.1 | -
D-Mannose 6-phosphate 1,6-phosphomutase | D-mannose-6-phosphate ⇌ D-Mannose1-phosphate | cytosol_0 | 5.4.2.8 | ABI38408.1 | -
GTP:alpha-D-mannose-1-phosphate guanylyltransferase | GTP + D-Mannose1-phosphate ⇌ PPi + GDP-mannose | cytosol_0 | 2.7.7.13 | ABI38407.1 or ABI38407.1 | -

Genes: ABI38407.1, ABI39590.1, ABI40474.1, ABI37264.1, ABI37856.1, ABI40036.1, ABI38408.1